One subsystem of AGORA2 Streptococcus salivarius SK126, a genome-scale metabolic model of Streptococcus salivarius SK126, version 2.01: 6 reactions and 6 genes.

1. UDP-apiose:apigenin 7-O-beta-D-glucoside 2-O-beta-D-apiofuranosyltransferase
   Apigenin 7-O-beta-D-glucoside + UDP-apiose <-> Apigenin 7-O-[beta-D-apiosyl-(1->2)-beta-D-glucoside] + proton + UDP  (cytosol)
   Genes: STRSA0001_RS08480

2. Digalacturonate hydrolase
   Digalacturonate + Water <-> 2 D-Galacturonate  (cytosol)
   Genes: STRSA0001_RS06265 or WP_002885323.1

3. a-galactosidase (stachyose), EC 3.2.1.22
   Water + Stachyose <-> D-Galactose + Raffinose  (cytosol)
   Genes: WP_002885371.1 or STRSA0001_RS06230

4. Raffinose galactohydrolase, EC 3.2.1.22
   Water + Raffinose -> D-Galactose + Sucrose  (cytosol)
   Genes: STRSA0001_RS06230 or WP_002885371.1

5. raffinose hydrolyzing enzyme, EC 3.2.1.26
   Water + Raffinose -> D-Fructose + Melibiose  (cytosol)
   Genes: STRSA0001_RS06635

6. a-galactosidase (melibiose), EC 3.2.1.22
   Water + Melibiose -> D-Galactose + D-glucose  (cytosol)
   Genes: WP_002885371.1 or STRSA0001_RS06230

Genes: STRSA0001_RS08480, STRSA0001_RS06265, WP_002885323.1, WP_002885371.1, STRSA0001_RS06230, STRSA0001_RS06635

Subsystem: Plant polysaccharide degradation